A KEGG organism pathway
Organism: Pseudomonas syringae pv. syringae B728a (Prokaryotes > Bacteria > other Gammaproteobacteria > Pseudomonas)
Genes are placed on KEGG's reference pathway by orthology. The organism may not use every step.

## Reactions
- epsilon-Caprolactone => 6-Hydroxyhexanoic acid. epsilon-Caprolactone + H2O <=> 6-Hydroxyhexanoic acid (R03751, EC 3.1.1.17). Catalysed by gluconolactonase: Psyr_0764, Psyr_2235.
- 5-Carboxy-2-pentenoyl-CoA => (3S)-3-Hydroxyadipyl-CoA. 5-Carboxy-2-pentenoyl-CoA + H2O <=> (3S)-3-Hydroxyadipyl-CoA (R06942, EC 4.2.1.17). Catalysed by enoyl-CoA hydratase: Psyr_3030; 3-hydroxyacyl-CoA dehydrogenase / enoyl-CoA hydratase / 3-hydroxybutyryl-CoA epimerase / enoyl-CoA isomerase: Psyr_3290.
- (3S)-3-Hydroxyadipyl-CoA => 3-Oxoadipyl-CoA. (3S)-3-Hydroxyadipyl-CoA + NAD+ <=> 3-Oxoadipyl-CoA + NADH + H+ (R06941, EC 1.1.1.35). Catalysed by 3-hydroxyacyl-CoA dehydrogenase / enoyl-CoA hydratase / 3-hydroxybutyryl-CoA epimerase / enoyl-CoA isomerase: Psyr_3290.

The pathway described above: Caprolactam degradation - Pseudomonas syringae pv. syringae B728a
KEGG pathway psb00930
Class: Metabolism > Xenobiotics biodegradation and metabolism
